Glycerophospholipid metabolism in Saccharomyces cerevisiae S288C (part 2 of 3)
Subsystem of Model Exported from COBRA Toolbox (hongzhonglu/yeast_GEM_multi_omics_analysis), a genome-scale metabolic model of Saccharomyces cerevisiae S288C. It holds 318 reactions and 21 genes.

- monolysocardiolipin (2-18:1, 3-16:0, 4-16:1) + phosphatidylcholine (1-18:0, 2-16:1) <-> cardiolipin (1-16:1, 2-18:1, 3-16:0, 4-16:1) + 1-acylglycerophosphocholine (18:0) in the cytoplasm. MLCL (2-18:1, 3-16:0, 4-16:1):PC (1-18:0, 2-16:1) acyltransferase, mitochondrial membrane, encoded by TAZ1.
- monolysocardiolipin (2-18:1, 3-16:0, 4-16:1) + phosphatidylcholine (1-18:0, 2-18:1) <-> 1-acylglycerophosphocholine (18:0) + cardiolipin (1-18:1, 2-18:1, 3-16:0, 4-16:1) in the cytoplasm. MLCL (2-18:1, 3-16:0, 4-16:1):PC (1-18:0, 2-18:1) acyltransferase, mitochondrial membrane, encoded by TAZ1.
- monolysocardiolipin (2-18:1, 3-16:1, 4-16:1) + phosphatidylcholine (1-18:0, 2-16:1) <-> cardiolipin (1-16:1, 2-18:1, 3-16:1, 4-16:1) + 1-acylglycerophosphocholine (18:0) in the cytoplasm. MLCL (2-18:1, 3-16:1, 4-16:1):PC (1-18:0, 2-16:1) acyltransferase, mitochondrial membrane, encoded by TAZ1.
- monolysocardiolipin (2-18:1, 3-16:1, 4-16:1) + phosphatidylcholine (1-16:0, 2-16:1) <-> cardiolipin (1-16:1, 2-18:1, 3-16:1, 4-16:1) + 1-acylglycerophosphocholine (16:0) in the cytoplasm. MLCL (2-18:1, 3-16:1, 4-16:1):PC (1-16:0, 2-16:1) acyltransferase, mitochondrial membrane, encoded by TAZ1.
- monolysocardiolipin (2-18:1, 3-16:1, 4-16:1) + phosphatidylcholine (1-16:1, 2-16:1) <-> cardiolipin (1-16:1, 2-18:1, 3-16:1, 4-16:1) + 1-acylglycerophosphocholine (16:1) in the cytoplasm. MLCL (2-18:1, 3-16:1, 4-16:1):PC (1-16:1, 2-16:1) acyltransferase, mitochondrial membrane, encoded by TAZ1.
- monolysocardiolipin (2-18:1, 3-16:1, 4-16:1) + phosphatidylcholine (1-18:1, 2-16:1) <-> cardiolipin (1-16:1, 2-18:1, 3-16:1, 4-16:1) + 1-acylglycerophosphocholine (18:1) in the cytoplasm. MLCL (2-18:1, 3-16:1, 4-16:1):PC (1-18:1, 2-16:1) acyltransferase, mitochondrial membrane, encoded by TAZ1.
- monolysocardiolipin (1-16:1, 2-18:1, 4-16:1) + phosphatidylcholine (1-16:0, 2-16:1) <-> cardiolipin (1-16:1, 2-18:1, 3-16:1, 4-16:1) + 1-acylglycerophosphocholine (16:0) in the cytoplasm. MLCL (1-16:1, 2-18:1, 4-16:1):PC (1-16:0, 2-16:1) acyltransferase, mitochondrial membrane, encoded by TAZ1.
- monolysocardiolipin (1-16:1, 2-18:1, 4-16:1) + phosphatidylcholine (1-16:1, 2-16:1) <-> cardiolipin (1-16:1, 2-18:1, 3-16:1, 4-16:1) + 1-acylglycerophosphocholine (16:1) in the cytoplasm. MLCL (1-16:1, 2-18:1, 4-16:1):PC (1-16:1, 2-16:1) acyltransferase, mitochondrial membrane, encoded by TAZ1.
- monolysocardiolipin (1-16:1, 2-18:1, 4-16:1) + phosphatidylcholine (1-18:0, 2-16:1) <-> cardiolipin (1-16:1, 2-18:1, 3-16:1, 4-16:1) + 1-acylglycerophosphocholine (18:0) in the cytoplasm. MLCL (1-16:1, 2-18:1, 4-16:1):PC (1-18:0, 2-16:1) acyltransferase, mitochondrial membrane, encoded by TAZ1.
- monolysocardiolipin (1-16:1, 2-18:1, 4-16:1) + phosphatidylcholine (1-18:1, 2-16:1) <-> cardiolipin (1-16:1, 2-18:1, 3-16:1, 4-16:1) + 1-acylglycerophosphocholine (18:1) in the cytoplasm. MLCL (1-16:1, 2-18:1, 4-16:1):PC (1-18:1, 2-16:1) acyltransferase, mitochondrial membrane, encoded by TAZ1.
- monolysocardiolipin (2-18:1, 3-16:0, 4-16:1) + phosphatidylcholine (1-18:1, 2-18:1) <-> 1-acylglycerophosphocholine (18:1) + cardiolipin (1-18:1, 2-18:1, 3-16:0, 4-16:1) in the cytoplasm. MLCL (2-18:1, 3-16:0, 4-16:1):PC (1-18:1, 2-18:1) acyltransferase, mitochondrial membrane, encoded by TAZ1.
- monolysocardiolipin (2-18:1, 3-16:1, 4-16:1) + phosphatidylcholine (1-18:1, 2-18:1) <-> 1-acylglycerophosphocholine (18:1) + cardiolipin (1-18:1, 2-18:1, 3-16:1, 4-16:1) in the cytoplasm. MLCL (2-18:1, 3-16:1, 4-16:1):PC (1-18:1, 2-18:1) acyltransferase, mitochondrial membrane, encoded by TAZ1.
- monolysocardiolipin (2-18:1, 3-18:0, 4-16:1) + phosphatidylcholine (1-18:1, 2-16:1) <-> cardiolipin (1-16:1, 2-18:1, 3-18:0, 4-16:1) + 1-acylglycerophosphocholine (18:1) in the cytoplasm. MLCL (2-18:1, 3-18:0, 4-16:1):PC (1-18:1, 2-16:1) acyltransferase, mitochondrial membrane, encoded by TAZ1.
- monolysocardiolipin (2-18:1, 3-18:0, 4-16:1) + phosphatidylcholine (1-16:0, 2-16:1) <-> cardiolipin (1-16:1, 2-18:1, 3-18:0, 4-16:1) + 1-acylglycerophosphocholine (16:0) in the cytoplasm. MLCL (2-18:1, 3-18:0, 4-16:1):PC (1-16:0, 2-16:1) acyltransferase, mitochondrial membrane, encoded by TAZ1.
- monolysocardiolipin (2-18:1, 3-18:0, 4-16:1) + phosphatidylcholine (1-16:1, 2-16:1) <-> cardiolipin (1-16:1, 2-18:1, 3-18:0, 4-16:1) + 1-acylglycerophosphocholine (16:1) in the cytoplasm. MLCL (2-18:1, 3-18:0, 4-16:1):PC (1-16:1, 2-16:1) acyltransferase, mitochondrial membrane, encoded by TAZ1.
- monolysocardiolipin (2-18:1, 3-18:0, 4-16:1) + phosphatidylcholine (1-18:0, 2-16:1) <-> cardiolipin (1-16:1, 2-18:1, 3-18:0, 4-16:1) + 1-acylglycerophosphocholine (18:0) in the cytoplasm. MLCL (2-18:1, 3-18:0, 4-16:1):PC (1-18:0, 2-16:1) acyltransferase, mitochondrial membrane, encoded by TAZ1.
- monolysocardiolipin (2-18:1, 3-16:1, 4-16:1) + phosphatidylcholine (1-18:0, 2-18:1) <-> 1-acylglycerophosphocholine (18:0) + cardiolipin (1-18:1, 2-18:1, 3-16:1, 4-16:1) in the cytoplasm. MLCL (2-18:1, 3-16:1, 4-16:1):PC (1-18:0, 2-18:1) acyltransferase, mitochondrial membrane, encoded by TAZ1.
- monolysocardiolipin (2-18:1, 3-18:0, 4-16:1) + phosphatidylcholine (1-18:0, 2-18:1) <-> 1-acylglycerophosphocholine (18:0) + cardiolipin (1-18:1, 2-18:1, 3-18:0, 4-16:1) in the cytoplasm. MLCL (2-18:1, 3-18:0, 4-16:1):PC (1-18:0, 2-18:1) acyltransferase, mitochondrial membrane, encoded by TAZ1.
- monolysocardiolipin (2-18:1, 3-18:1, 4-16:1) + phosphatidylcholine (1-18:0, 2-16:1) <-> cardiolipin (1-16:1, 2-18:1, 3-18:1, 4-16:1) + 1-acylglycerophosphocholine (18:0) in the cytoplasm. MLCL (2-18:1, 3-18:1, 4-16:1):PC (1-18:0, 2-16:1) acyltransferase, mitochondrial membrane, encoded by TAZ1.
- monolysocardiolipin (2-18:1, 3-18:1, 4-16:1) + phosphatidylcholine (1-16:0, 2-16:1) <-> cardiolipin (1-16:1, 2-18:1, 3-18:1, 4-16:1) + 1-acylglycerophosphocholine (16:0) in the cytoplasm. MLCL (2-18:1, 3-18:1, 4-16:1):PC (1-16:0, 2-16:1) acyltransferase, mitochondrial membrane, encoded by TAZ1.
- monolysocardiolipin (2-18:1, 3-18:1, 4-16:1) + phosphatidylcholine (1-16:1, 2-16:1) <-> cardiolipin (1-16:1, 2-18:1, 3-18:1, 4-16:1) + 1-acylglycerophosphocholine (16:1) in the cytoplasm. MLCL (2-18:1, 3-18:1, 4-16:1):PC (1-16:1, 2-16:1) acyltransferase, mitochondrial membrane, encoded by TAZ1.
- monolysocardiolipin (2-18:1, 3-18:1, 4-16:1) + phosphatidylcholine (1-18:1, 2-16:1) <-> cardiolipin (1-16:1, 2-18:1, 3-18:1, 4-16:1) + 1-acylglycerophosphocholine (18:1) in the cytoplasm. MLCL (2-18:1, 3-18:1, 4-16:1):PC (1-18:1, 2-16:1) acyltransferase, mitochondrial membrane, encoded by TAZ1.
- monolysocardiolipin (1-16:1, 2-18:1, 4-16:1) + phosphatidylcholine (1-16:0, 2-18:1) <-> cardiolipin (1-16:1, 2-18:1, 3-18:1, 4-16:1) + 1-acylglycerophosphocholine (16:0) in the cytoplasm. MLCL (1-16:1, 2-18:1, 4-16:1):PC (1-16:0, 2-18:1) acyltransferase, mitochondrial membrane, encoded by TAZ1.
- monolysocardiolipin (1-16:1, 2-18:1, 4-16:1) + phosphatidylcholine (1-16:1, 2-18:1) <-> cardiolipin (1-16:1, 2-18:1, 3-18:1, 4-16:1) + 1-acylglycerophosphocholine (16:1) in the cytoplasm. MLCL (1-16:1, 2-18:1, 4-16:1):PC (1-16:1, 2-18:1) acyltransferase, mitochondrial membrane, encoded by TAZ1.
- monolysocardiolipin (1-16:1, 2-18:1, 4-16:1) + phosphatidylcholine (1-18:0, 2-18:1) <-> cardiolipin (1-16:1, 2-18:1, 3-18:1, 4-16:1) + 1-acylglycerophosphocholine (18:0) in the cytoplasm. MLCL (1-16:1, 2-18:1, 4-16:1):PC (1-18:0, 2-18:1) acyltransferase, mitochondrial membrane, encoded by TAZ1.
- monolysocardiolipin (1-16:1, 2-18:1, 4-16:1) + phosphatidylcholine (1-18:1, 2-18:1) <-> cardiolipin (1-16:1, 2-18:1, 3-18:1, 4-16:1) + 1-acylglycerophosphocholine (18:1) in the cytoplasm. MLCL (1-16:1, 2-18:1, 4-16:1):PC (1-18:1, 2-18:1) acyltransferase, mitochondrial membrane, encoded by TAZ1.
- monolysocardiolipin (2-18:1, 3-18:0, 4-16:1) + phosphatidylcholine (1-18:1, 2-18:1) <-> 1-acylglycerophosphocholine (18:1) + cardiolipin (1-18:1, 2-18:1, 3-18:0, 4-16:1) in the cytoplasm. MLCL (2-18:1, 3-18:0, 4-16:1):PC (1-18:1, 2-18:1) acyltransferase, mitochondrial membrane, encoded by TAZ1.
- monolysocardiolipin (2-18:1, 3-18:1, 4-16:1) + phosphatidylcholine (1-18:1, 2-18:1) <-> 1-acylglycerophosphocholine (18:1) + cardiolipin (1-18:1, 2-18:1, 3-18:1, 4-16:1) in the cytoplasm. MLCL (2-18:1, 3-18:1, 4-16:1):PC (1-18:1, 2-18:1) acyltransferase, mitochondrial membrane, encoded by TAZ1.
- monolysocardiolipin (2-18:1, 3-16:0, 4-18:1) + phosphatidylcholine (1-18:1, 2-16:1) <-> cardiolipin (1-16:1, 2-18:1, 3-16:0, 4-18:1) + 1-acylglycerophosphocholine (18:1) in the cytoplasm. MLCL (2-18:1, 3-16:0, 4-18:1):PC (1-18:1, 2-16:1) acyltransferase, mitochondrial membrane, encoded by TAZ1.
- monolysocardiolipin (2-18:1, 3-16:0, 4-18:1) + phosphatidylcholine (1-16:0, 2-16:1) <-> cardiolipin (1-16:1, 2-18:1, 3-16:0, 4-18:1) + 1-acylglycerophosphocholine (16:0) in the cytoplasm. MLCL (2-18:1, 3-16:0, 4-18:1):PC (1-16:0, 2-16:1) acyltransferase, mitochondrial membrane, encoded by TAZ1.
- monolysocardiolipin (2-18:1, 3-16:0, 4-18:1) + phosphatidylcholine (1-16:1, 2-16:1) <-> cardiolipin (1-16:1, 2-18:1, 3-16:0, 4-18:1) + 1-acylglycerophosphocholine (16:1) in the cytoplasm. MLCL (2-18:1, 3-16:0, 4-18:1):PC (1-16:1, 2-16:1) acyltransferase, mitochondrial membrane, encoded by TAZ1.
- monolysocardiolipin (2-18:1, 3-16:0, 4-18:1) + phosphatidylcholine (1-18:0, 2-16:1) <-> cardiolipin (1-16:1, 2-18:1, 3-16:0, 4-18:1) + 1-acylglycerophosphocholine (18:0) in the cytoplasm. MLCL (2-18:1, 3-16:0, 4-18:1):PC (1-18:0, 2-16:1) acyltransferase, mitochondrial membrane, encoded by TAZ1.
- monolysocardiolipin (2-18:1, 3-18:1, 4-16:1) + phosphatidylcholine (1-18:0, 2-18:1) <-> 1-acylglycerophosphocholine (18:0) + cardiolipin (1-18:1, 2-18:1, 3-18:1, 4-16:1) in the cytoplasm. MLCL (2-18:1, 3-18:1, 4-16:1):PC (1-18:0, 2-18:1) acyltransferase, mitochondrial membrane, encoded by TAZ1.
- monolysocardiolipin (2-18:1, 3-16:0, 4-18:1) + phosphatidylcholine (1-18:0, 2-18:1) <-> 1-acylglycerophosphocholine (18:0) + cardiolipin (1-18:1, 2-18:1, 3-16:0, 4-18:1) in the cytoplasm. MLCL (2-18:1, 3-16:0, 4-18:1):PC (1-18:0, 2-18:1) acyltransferase, mitochondrial membrane, encoded by TAZ1.
- monolysocardiolipin (2-18:1, 3-16:1, 4-18:1) + phosphatidylcholine (1-18:0, 2-16:1) <-> cardiolipin (1-16:1, 2-18:1, 3-16:1, 4-18:1) + 1-acylglycerophosphocholine (18:0) in the cytoplasm. MLCL (2-18:1, 3-16:1, 4-18:1):PC (1-18:0, 2-16:1) acyltransferase, mitochondrial membrane, encoded by TAZ1.
- monolysocardiolipin (2-18:1, 3-16:1, 4-18:1) + phosphatidylcholine (1-16:0, 2-16:1) <-> cardiolipin (1-16:1, 2-18:1, 3-16:1, 4-18:1) + 1-acylglycerophosphocholine (16:0) in the cytoplasm. MLCL (2-18:1, 3-16:1, 4-18:1):PC (1-16:0, 2-16:1) acyltransferase, mitochondrial membrane, encoded by TAZ1.
- monolysocardiolipin (2-18:1, 3-16:1, 4-18:1) + phosphatidylcholine (1-16:1, 2-16:1) <-> cardiolipin (1-16:1, 2-18:1, 3-16:1, 4-18:1) + 1-acylglycerophosphocholine (16:1) in the cytoplasm. MLCL (2-18:1, 3-16:1, 4-18:1):PC (1-16:1, 2-16:1) acyltransferase, mitochondrial membrane, encoded by TAZ1.
- monolysocardiolipin (2-18:1, 3-16:1, 4-18:1) + phosphatidylcholine (1-18:1, 2-16:1) <-> cardiolipin (1-16:1, 2-18:1, 3-16:1, 4-18:1) + 1-acylglycerophosphocholine (18:1) in the cytoplasm. MLCL (2-18:1, 3-16:1, 4-18:1):PC (1-18:1, 2-16:1) acyltransferase, mitochondrial membrane, encoded by TAZ1.
- monolysocardiolipin (1-16:1, 2-18:1, 4-18:1) + phosphatidylcholine (1-16:0, 2-16:1) <-> cardiolipin (1-16:1, 2-18:1, 3-16:1, 4-18:1) + 1-acylglycerophosphocholine (16:0) in the cytoplasm. MLCL (1-16:1, 2-18:1, 4-18:1):PC (1-16:0, 2-16:1) acyltransferase, mitochondrial membrane, encoded by TAZ1.
- monolysocardiolipin (1-16:1, 2-18:1, 4-18:1) + phosphatidylcholine (1-16:1, 2-16:1) <-> cardiolipin (1-16:1, 2-18:1, 3-16:1, 4-18:1) + 1-acylglycerophosphocholine (16:1) in the cytoplasm. MLCL (1-16:1, 2-18:1, 4-18:1):PC (1-16:1, 2-16:1) acyltransferase, mitochondrial membrane, encoded by TAZ1.
- monolysocardiolipin (1-16:1, 2-18:1, 4-18:1) + phosphatidylcholine (1-18:0, 2-16:1) <-> cardiolipin (1-16:1, 2-18:1, 3-16:1, 4-18:1) + 1-acylglycerophosphocholine (18:0) in the cytoplasm. MLCL (1-16:1, 2-18:1, 4-18:1):PC (1-18:0, 2-16:1) acyltransferase, mitochondrial membrane, encoded by TAZ1.
- monolysocardiolipin (1-16:1, 2-18:1, 4-18:1) + phosphatidylcholine (1-18:1, 2-16:1) <-> cardiolipin (1-16:1, 2-18:1, 3-16:1, 4-18:1) + 1-acylglycerophosphocholine (18:1) in the cytoplasm. MLCL (1-16:1, 2-18:1, 4-18:1):PC (1-18:1, 2-16:1) acyltransferase, mitochondrial membrane, encoded by TAZ1.
- monolysocardiolipin (2-18:1, 3-16:0, 4-18:1) + phosphatidylcholine (1-18:1, 2-18:1) <-> 1-acylglycerophosphocholine (18:1) + cardiolipin (1-18:1, 2-18:1, 3-16:0, 4-18:1) in the cytoplasm. MLCL (2-18:1, 3-16:0, 4-18:1):PC (1-18:1, 2-18:1) acyltransferase, mitochondrial membrane, encoded by TAZ1.
- monolysocardiolipin (2-18:1, 3-16:1, 4-18:1) + phosphatidylcholine (1-18:1, 2-18:1) <-> 1-acylglycerophosphocholine (18:1) + cardiolipin (1-18:1, 2-18:1, 3-16:1, 4-18:1) in the cytoplasm. MLCL (2-18:1, 3-16:1, 4-18:1):PC (1-18:1, 2-18:1) acyltransferase, mitochondrial membrane, encoded by TAZ1.
- monolysocardiolipin (1-16:0, 2-16:1, 4-16:1) + phosphatidylcholine (1-18:1, 2-16:1) <-> cardiolipin (1-16:0, 2-16:1, 3-16:1, 4-16:1) + 1-acylglycerophosphocholine (18:1) in the cytoplasm. MLCL (1-16:0, 2-16:1, 4-16:1):PC (1-18:1, 2-16:1) acyltransferase, mitochondrial membrane, encoded by TAZ1.
- monolysocardiolipin (1-16:0, 2-16:1, 4-16:1) + phosphatidylcholine (1-16:0, 2-16:1) <-> cardiolipin (1-16:0, 2-16:1, 3-16:1, 4-16:1) + 1-acylglycerophosphocholine (16:0) in the cytoplasm. MLCL (1-16:0, 2-16:1, 4-16:1):PC (1-16:0, 2-16:1) acyltransferase, mitochondrial membrane, encoded by TAZ1.
- monolysocardiolipin (1-16:0, 2-16:1, 4-16:1) + phosphatidylcholine (1-16:1, 2-16:1) <-> cardiolipin (1-16:0, 2-16:1, 3-16:1, 4-16:1) + 1-acylglycerophosphocholine (16:1) in the cytoplasm. MLCL (1-16:0, 2-16:1, 4-16:1):PC (1-16:1, 2-16:1) acyltransferase, mitochondrial membrane, encoded by TAZ1.
- monolysocardiolipin (1-16:0, 2-16:1, 4-16:1) + phosphatidylcholine (1-18:0, 2-16:1) <-> cardiolipin (1-16:0, 2-16:1, 3-16:1, 4-16:1) + 1-acylglycerophosphocholine (18:0) in the cytoplasm. MLCL (1-16:0, 2-16:1, 4-16:1):PC (1-18:0, 2-16:1) acyltransferase, mitochondrial membrane, encoded by TAZ1.
- monolysocardiolipin (2-18:1, 3-16:1, 4-18:1) + phosphatidylcholine (1-18:0, 2-18:1) <-> 1-acylglycerophosphocholine (18:0) + cardiolipin (1-18:1, 2-18:1, 3-16:1, 4-18:1) in the cytoplasm. MLCL (2-18:1, 3-16:1, 4-18:1):PC (1-18:0, 2-18:1) acyltransferase, mitochondrial membrane, encoded by TAZ1.
- monolysocardiolipin (1-16:0, 2-16:1, 4-16:1) + phosphatidylcholine (1-18:0, 2-18:1) <-> cardiolipin (1-16:0, 2-16:1, 3-18:1, 4-16:1) + 1-acylglycerophosphocholine (18:0) in the cytoplasm. MLCL (1-16:0, 2-16:1, 4-16:1):PC (1-18:0, 2-18:1) acyltransferase, mitochondrial membrane, encoded by TAZ1.
- monolysocardiolipin (1-16:0, 2-16:1, 4-16:1) + phosphatidylcholine (1-16:0, 2-18:1) <-> cardiolipin (1-16:0, 2-16:1, 3-18:1, 4-16:1) + 1-acylglycerophosphocholine (16:0) in the cytoplasm. MLCL (1-16:0, 2-16:1, 4-16:1):PC (1-16:0, 2-18:1) acyltransferase, mitochondrial membrane, encoded by TAZ1.
- monolysocardiolipin (1-16:0, 2-16:1, 4-16:1) + phosphatidylcholine (1-16:1, 2-18:1) <-> cardiolipin (1-16:0, 2-16:1, 3-18:1, 4-16:1) + 1-acylglycerophosphocholine (16:1) in the cytoplasm. MLCL (1-16:0, 2-16:1, 4-16:1):PC (1-16:1, 2-18:1) acyltransferase, mitochondrial membrane, encoded by TAZ1.
- monolysocardiolipin (1-16:0, 2-16:1, 4-16:1) + phosphatidylcholine (1-18:1, 2-18:1) <-> cardiolipin (1-16:0, 2-16:1, 3-18:1, 4-16:1) + 1-acylglycerophosphocholine (18:1) in the cytoplasm. MLCL (1-16:0, 2-16:1, 4-16:1):PC (1-18:1, 2-18:1) acyltransferase, mitochondrial membrane, encoded by TAZ1.
- monolysocardiolipin (1-16:0, 2-16:1, 4-18:1) + phosphatidylcholine (1-18:1, 2-16:1) <-> cardiolipin (1-16:0, 2-16:1, 3-16:1, 4-18:1) + 1-acylglycerophosphocholine (18:1) in the cytoplasm. MLCL (1-16:0, 2-16:1, 4-18:1):PC (1-18:1, 2-16:1) acyltransferase, mitochondrial membrane, encoded by TAZ1.
- monolysocardiolipin (1-16:0, 2-16:1, 4-18:1) + phosphatidylcholine (1-16:0, 2-16:1) <-> cardiolipin (1-16:0, 2-16:1, 3-16:1, 4-18:1) + 1-acylglycerophosphocholine (16:0) in the cytoplasm. MLCL (1-16:0, 2-16:1, 4-18:1):PC (1-16:0, 2-16:1) acyltransferase, mitochondrial membrane, encoded by TAZ1.
- monolysocardiolipin (1-16:0, 2-16:1, 4-18:1) + phosphatidylcholine (1-16:1, 2-16:1) <-> cardiolipin (1-16:0, 2-16:1, 3-16:1, 4-18:1) + 1-acylglycerophosphocholine (16:1) in the cytoplasm. MLCL (1-16:0, 2-16:1, 4-18:1):PC (1-16:1, 2-16:1) acyltransferase, mitochondrial membrane, encoded by TAZ1.
- monolysocardiolipin (1-16:0, 2-16:1, 4-18:1) + phosphatidylcholine (1-18:0, 2-16:1) <-> cardiolipin (1-16:0, 2-16:1, 3-16:1, 4-18:1) + 1-acylglycerophosphocholine (18:0) in the cytoplasm. MLCL (1-16:0, 2-16:1, 4-18:1):PC (1-18:0, 2-16:1) acyltransferase, mitochondrial membrane, encoded by TAZ1.
- monolysocardiolipin (1-16:0, 2-16:1, 4-18:1) + phosphatidylcholine (1-18:0, 2-18:1) <-> 1-acylglycerophosphocholine (18:0) + cardiolipin (1-16:0, 2-16:1, 3-18:1, 4-18:1) in the cytoplasm. MLCL (1-16:0, 2-16:1, 4-18:1):PC (1-18:0, 2-18:1) acyltransferase, mitochondrial membrane, encoded by TAZ1.
- monolysocardiolipin (1-16:1, 2-16:1, 4-18:1) + phosphatidylcholine (1-18:0, 2-18:1) <-> 1-acylglycerophosphocholine (18:0) + cardiolipin (1-16:1, 2-16:1, 3-18:1, 4-18:1) in the cytoplasm. MLCL (1-16:1, 2-16:1, 4-18:1):PC (1-18:0, 2-18:1) acyltransferase, mitochondrial membrane, encoded by TAZ1.
- monolysocardiolipin (1-18:0, 2-16:1, 4-16:1) + phosphatidylcholine (1-18:0, 2-16:1) <-> cardiolipin (1-18:0, 2-16:1, 3-16:1, 4-16:1) + 1-acylglycerophosphocholine (18:0) in the cytoplasm. MLCL (1-18:0, 2-16:1, 4-16:1):PC (1-18:0, 2-16:1) acyltransferase, mitochondrial membrane, encoded by TAZ1.
- monolysocardiolipin (1-18:0, 2-16:1, 4-16:1) + phosphatidylcholine (1-16:0, 2-16:1) <-> cardiolipin (1-18:0, 2-16:1, 3-16:1, 4-16:1) + 1-acylglycerophosphocholine (16:0) in the cytoplasm. MLCL (1-18:0, 2-16:1, 4-16:1):PC (1-16:0, 2-16:1) acyltransferase, mitochondrial membrane, encoded by TAZ1.
- monolysocardiolipin (1-18:0, 2-16:1, 4-16:1) + phosphatidylcholine (1-16:1, 2-16:1) <-> cardiolipin (1-18:0, 2-16:1, 3-16:1, 4-16:1) + 1-acylglycerophosphocholine (16:1) in the cytoplasm. MLCL (1-18:0, 2-16:1, 4-16:1):PC (1-16:1, 2-16:1) acyltransferase, mitochondrial membrane, encoded by TAZ1.
- monolysocardiolipin (1-18:0, 2-16:1, 4-16:1) + phosphatidylcholine (1-18:1, 2-16:1) <-> cardiolipin (1-18:0, 2-16:1, 3-16:1, 4-16:1) + 1-acylglycerophosphocholine (18:1) in the cytoplasm. MLCL (1-18:0, 2-16:1, 4-16:1):PC (1-18:1, 2-16:1) acyltransferase, mitochondrial membrane, encoded by TAZ1.
- monolysocardiolipin (1-16:0, 2-16:1, 4-18:1) + phosphatidylcholine (1-18:1, 2-18:1) <-> 1-acylglycerophosphocholine (18:1) + cardiolipin (1-16:0, 2-16:1, 3-18:1, 4-18:1) in the cytoplasm. MLCL (1-16:0, 2-16:1, 4-18:1):PC (1-18:1, 2-18:1) acyltransferase, mitochondrial membrane, encoded by TAZ1.
- monolysocardiolipin (1-16:1, 2-16:1, 4-18:1) + phosphatidylcholine (1-18:1, 2-18:1) <-> 1-acylglycerophosphocholine (18:1) + cardiolipin (1-16:1, 2-16:1, 3-18:1, 4-18:1) in the cytoplasm. MLCL (1-16:1, 2-16:1, 4-18:1):PC (1-18:1, 2-18:1) acyltransferase, mitochondrial membrane, encoded by TAZ1.
- monolysocardiolipin (1-18:0, 2-16:1, 4-16:1) + phosphatidylcholine (1-18:1, 2-18:1) <-> cardiolipin (1-18:0, 2-16:1, 3-18:1, 4-16:1) + 1-acylglycerophosphocholine (18:1) in the cytoplasm. MLCL (1-18:0, 2-16:1, 4-16:1):PC (1-18:1, 2-18:1) acyltransferase, mitochondrial membrane, encoded by TAZ1.
- monolysocardiolipin (1-18:0, 2-16:1, 4-16:1) + phosphatidylcholine (1-16:0, 2-18:1) <-> cardiolipin (1-18:0, 2-16:1, 3-18:1, 4-16:1) + 1-acylglycerophosphocholine (16:0) in the cytoplasm. MLCL (1-18:0, 2-16:1, 4-16:1):PC (1-16:0, 2-18:1) acyltransferase, mitochondrial membrane, encoded by TAZ1.
- monolysocardiolipin (1-18:0, 2-16:1, 4-16:1) + phosphatidylcholine (1-16:1, 2-18:1) <-> cardiolipin (1-18:0, 2-16:1, 3-18:1, 4-16:1) + 1-acylglycerophosphocholine (16:1) in the cytoplasm. MLCL (1-18:0, 2-16:1, 4-16:1):PC (1-16:1, 2-18:1) acyltransferase, mitochondrial membrane, encoded by TAZ1.
- monolysocardiolipin (1-18:0, 2-16:1, 4-16:1) + phosphatidylcholine (1-18:0, 2-18:1) <-> cardiolipin (1-18:0, 2-16:1, 3-18:1, 4-16:1) + 1-acylglycerophosphocholine (18:0) in the cytoplasm. MLCL (1-18:0, 2-16:1, 4-16:1):PC (1-18:0, 2-18:1) acyltransferase, mitochondrial membrane, encoded by TAZ1.
- monolysocardiolipin (1-18:0, 2-16:1, 4-18:1) + phosphatidylcholine (1-18:0, 2-16:1) <-> cardiolipin (1-18:0, 2-16:1, 3-16:1, 4-18:1) + 1-acylglycerophosphocholine (18:0) in the cytoplasm. MLCL (1-18:0, 2-16:1, 4-18:1):PC (1-18:0, 2-16:1) acyltransferase, mitochondrial membrane, encoded by TAZ1.
- monolysocardiolipin (1-18:0, 2-16:1, 4-18:1) + phosphatidylcholine (1-16:0, 2-16:1) <-> cardiolipin (1-18:0, 2-16:1, 3-16:1, 4-18:1) + 1-acylglycerophosphocholine (16:0) in the cytoplasm. MLCL (1-18:0, 2-16:1, 4-18:1):PC (1-16:0, 2-16:1) acyltransferase, mitochondrial membrane, encoded by TAZ1.
- monolysocardiolipin (1-18:0, 2-16:1, 4-18:1) + phosphatidylcholine (1-16:1, 2-16:1) <-> cardiolipin (1-18:0, 2-16:1, 3-16:1, 4-18:1) + 1-acylglycerophosphocholine (16:1) in the cytoplasm. MLCL (1-18:0, 2-16:1, 4-18:1):PC (1-16:1, 2-16:1) acyltransferase, mitochondrial membrane, encoded by TAZ1.
- monolysocardiolipin (1-18:0, 2-16:1, 4-18:1) + phosphatidylcholine (1-18:1, 2-16:1) <-> cardiolipin (1-18:0, 2-16:1, 3-16:1, 4-18:1) + 1-acylglycerophosphocholine (18:1) in the cytoplasm. MLCL (1-18:0, 2-16:1, 4-18:1):PC (1-18:1, 2-16:1) acyltransferase, mitochondrial membrane, encoded by TAZ1.
- monolysocardiolipin (1-18:0, 2-16:1, 4-18:1) + phosphatidylcholine (1-18:1, 2-18:1) <-> 1-acylglycerophosphocholine (18:1) + cardiolipin (1-18:0, 2-16:1, 3-18:1, 4-18:1) in the cytoplasm. MLCL (1-18:0, 2-16:1, 4-18:1):PC (1-18:1, 2-18:1) acyltransferase, mitochondrial membrane, encoded by TAZ1.
- monolysocardiolipin (1-18:1, 2-16:1, 4-18:1) + phosphatidylcholine (1-18:1, 2-18:1) <-> 1-acylglycerophosphocholine (18:1) + cardiolipin (1-18:1, 2-16:1, 3-18:1, 4-18:1) in the cytoplasm. MLCL (1-18:1, 2-16:1, 4-18:1):PC (1-18:1, 2-18:1) acyltransferase, mitochondrial membrane, encoded by TAZ1.
- monolysocardiolipin (1-16:0, 2-18:1, 4-16:1) + phosphatidylcholine (1-18:1, 2-18:1) <-> cardiolipin (1-16:0, 2-18:1, 3-18:1, 4-16:1) + 1-acylglycerophosphocholine (18:1) in the cytoplasm. MLCL (1-16:0, 2-18:1, 4-16:1):PC (1-18:1, 2-18:1) acyltransferase, mitochondrial membrane, encoded by TAZ1.
- monolysocardiolipin (1-16:0, 2-18:1, 4-16:1) + phosphatidylcholine (1-16:0, 2-18:1) <-> cardiolipin (1-16:0, 2-18:1, 3-18:1, 4-16:1) + 1-acylglycerophosphocholine (16:0) in the cytoplasm. MLCL (1-16:0, 2-18:1, 4-16:1):PC (1-16:0, 2-18:1) acyltransferase, mitochondrial membrane, encoded by TAZ1.
- monolysocardiolipin (1-16:0, 2-18:1, 4-16:1) + phosphatidylcholine (1-16:1, 2-18:1) <-> cardiolipin (1-16:0, 2-18:1, 3-18:1, 4-16:1) + 1-acylglycerophosphocholine (16:1) in the cytoplasm. MLCL (1-16:0, 2-18:1, 4-16:1):PC (1-16:1, 2-18:1) acyltransferase, mitochondrial membrane, encoded by TAZ1.
- monolysocardiolipin (1-16:0, 2-18:1, 4-16:1) + phosphatidylcholine (1-18:0, 2-18:1) <-> cardiolipin (1-16:0, 2-18:1, 3-18:1, 4-16:1) + 1-acylglycerophosphocholine (18:0) in the cytoplasm. MLCL (1-16:0, 2-18:1, 4-16:1):PC (1-18:0, 2-18:1) acyltransferase, mitochondrial membrane, encoded by TAZ1.
- monolysocardiolipin (1-18:0, 2-16:1, 4-18:1) + phosphatidylcholine (1-18:0, 2-18:1) <-> 1-acylglycerophosphocholine (18:0) + cardiolipin (1-18:0, 2-16:1, 3-18:1, 4-18:1) in the cytoplasm. MLCL (1-18:0, 2-16:1, 4-18:1):PC (1-18:0, 2-18:1) acyltransferase, mitochondrial membrane, encoded by TAZ1.
- monolysocardiolipin (1-18:1, 2-16:1, 4-18:1) + phosphatidylcholine (1-18:0, 2-18:1) <-> 1-acylglycerophosphocholine (18:0) + cardiolipin (1-18:1, 2-16:1, 3-18:1, 4-18:1) in the cytoplasm. MLCL (1-18:1, 2-16:1, 4-18:1):PC (1-18:0, 2-18:1) acyltransferase, mitochondrial membrane, encoded by TAZ1.
- monolysocardiolipin (1-16:0, 2-18:1, 4-18:1) + phosphatidylcholine (1-18:0, 2-16:1) <-> cardiolipin (1-16:0, 2-18:1, 3-16:1, 4-18:1) + 1-acylglycerophosphocholine (18:0) in the cytoplasm. MLCL (1-16:0, 2-18:1, 4-18:1):PC (1-18:0, 2-16:1) acyltransferase, mitochondrial membrane, encoded by TAZ1.
- monolysocardiolipin (1-16:0, 2-18:1, 4-18:1) + phosphatidylcholine (1-16:0, 2-16:1) <-> cardiolipin (1-16:0, 2-18:1, 3-16:1, 4-18:1) + 1-acylglycerophosphocholine (16:0) in the cytoplasm. MLCL (1-16:0, 2-18:1, 4-18:1):PC (1-16:0, 2-16:1) acyltransferase, mitochondrial membrane, encoded by TAZ1.
- monolysocardiolipin (1-16:0, 2-18:1, 4-18:1) + phosphatidylcholine (1-16:1, 2-16:1) <-> cardiolipin (1-16:0, 2-18:1, 3-16:1, 4-18:1) + 1-acylglycerophosphocholine (16:1) in the cytoplasm. MLCL (1-16:0, 2-18:1, 4-18:1):PC (1-16:1, 2-16:1) acyltransferase, mitochondrial membrane, encoded by TAZ1.
- monolysocardiolipin (1-16:0, 2-18:1, 4-18:1) + phosphatidylcholine (1-18:1, 2-16:1) <-> cardiolipin (1-16:0, 2-18:1, 3-16:1, 4-18:1) + 1-acylglycerophosphocholine (18:1) in the cytoplasm. MLCL (1-16:0, 2-18:1, 4-18:1):PC (1-18:1, 2-16:1) acyltransferase, mitochondrial membrane, encoded by TAZ1.
- monolysocardiolipin (1-16:0, 2-18:1, 4-18:1) + phosphatidylcholine (1-18:1, 2-18:1) <-> 1-acylglycerophosphocholine (18:1) + cardiolipin (1-16:0, 2-18:1, 3-18:1, 4-18:1) in the cytoplasm. MLCL (1-16:0, 2-18:1, 4-18:1):PC (1-18:1, 2-18:1) acyltransferase, mitochondrial membrane, encoded by TAZ1.
- monolysocardiolipin (1-16:1, 2-18:1, 4-18:1) + phosphatidylcholine (1-18:1, 2-18:1) <-> 1-acylglycerophosphocholine (18:1) + cardiolipin (1-16:1, 2-18:1, 3-18:1, 4-18:1) in the cytoplasm. MLCL (1-16:1, 2-18:1, 4-18:1):PC (1-18:1, 2-18:1) acyltransferase, mitochondrial membrane, encoded by TAZ1.
- 1-acylglycerophosphocholine (18:1) + palmitoleoyl-CoA(4-) -> phosphatidylcholine (1-18:1, 2-16:1) + CoA in the cytoplasm. lysoPC acyltransferase (1-18:1, 2-16:1), mitochondrial membrane, no gene assigned.
- 1-acylglycerophosphocholine (18:1) + oleoyl-CoA -> phosphatidylcholine (1-18:1, 2-18:1) + CoA in the cytoplasm. lysoPC acyltransferase (1-18:1, 2-18:1), mitochondrial membrane, no gene assigned.
- monolysocardiolipin (1-16:1, 2-18:1, 4-18:1) + phosphatidylcholine (1-16:0, 2-18:1) <-> 1-acylglycerophosphocholine (16:0) + cardiolipin (1-16:1, 2-18:1, 3-18:1, 4-18:1) in the cytoplasm. MLCL (1-16:1, 2-18:1, 4-18:1):PC (1-16:0, 2-18:1) acyltransferase, mitochondrial membrane, encoded by TAZ1.
- monolysocardiolipin (2-18:1, 3-16:0, 4-16:1) + phosphatidylcholine (1-16:0, 2-18:1) <-> 1-acylglycerophosphocholine (16:0) + cardiolipin (1-18:1, 2-18:1, 3-16:0, 4-16:1) in the cytoplasm. MLCL (2-18:1, 3-16:0, 4-16:1):PC (1-16:0, 2-18:1) acyltransferase, mitochondrial membrane, encoded by TAZ1.
- monolysocardiolipin (2-18:1, 3-16:1, 4-16:1) + phosphatidylcholine (1-16:0, 2-18:1) <-> 1-acylglycerophosphocholine (16:0) + cardiolipin (1-18:1, 2-18:1, 3-16:1, 4-16:1) in the cytoplasm. MLCL (2-18:1, 3-16:1, 4-16:1):PC (1-16:0, 2-18:1) acyltransferase, mitochondrial membrane, encoded by TAZ1.
- monolysocardiolipin (2-18:1, 3-18:0, 4-16:1) + phosphatidylcholine (1-16:0, 2-18:1) <-> 1-acylglycerophosphocholine (16:0) + cardiolipin (1-18:1, 2-18:1, 3-18:0, 4-16:1) in the cytoplasm. MLCL (2-18:1, 3-18:0, 4-16:1):PC (1-16:0, 2-18:1) acyltransferase, mitochondrial membrane, encoded by TAZ1.
- monolysocardiolipin (2-18:1, 3-18:1, 4-16:1) + phosphatidylcholine (1-16:0, 2-18:1) <-> 1-acylglycerophosphocholine (16:0) + cardiolipin (1-18:1, 2-18:1, 3-18:1, 4-16:1) in the cytoplasm. MLCL (2-18:1, 3-18:1, 4-16:1):PC (1-16:0, 2-18:1) acyltransferase, mitochondrial membrane, encoded by TAZ1.
- monolysocardiolipin (2-18:1, 3-16:0, 4-18:1) + phosphatidylcholine (1-16:0, 2-18:1) <-> 1-acylglycerophosphocholine (16:0) + cardiolipin (1-18:1, 2-18:1, 3-16:0, 4-18:1) in the cytoplasm. MLCL (2-18:1, 3-16:0, 4-18:1):PC (1-16:0, 2-18:1) acyltransferase, mitochondrial membrane, encoded by TAZ1.
- monolysocardiolipin (2-18:1, 3-16:1, 4-18:1) + phosphatidylcholine (1-16:0, 2-18:1) <-> 1-acylglycerophosphocholine (16:0) + cardiolipin (1-18:1, 2-18:1, 3-16:1, 4-18:1) in the cytoplasm. MLCL (2-18:1, 3-16:1, 4-18:1):PC (1-16:0, 2-18:1) acyltransferase, mitochondrial membrane, encoded by TAZ1.
- monolysocardiolipin (1-16:0, 2-16:1, 4-18:1) + phosphatidylcholine (1-16:0, 2-18:1) <-> 1-acylglycerophosphocholine (16:0) + cardiolipin (1-16:0, 2-16:1, 3-18:1, 4-18:1) in the cytoplasm. MLCL (1-16:0, 2-16:1, 4-18:1):PC (1-16:0, 2-18:1) acyltransferase, mitochondrial membrane, encoded by TAZ1.
- monolysocardiolipin (1-16:1, 2-16:1, 4-18:1) + phosphatidylcholine (1-16:0, 2-18:1) <-> 1-acylglycerophosphocholine (16:0) + cardiolipin (1-16:1, 2-16:1, 3-18:1, 4-18:1) in the cytoplasm. MLCL (1-16:1, 2-16:1, 4-18:1):PC (1-16:0, 2-18:1) acyltransferase, mitochondrial membrane, encoded by TAZ1.